One subsystem of Phenylobacterium-zucineum (paromita98/RECONSTRUCTION-OF-GENOME-SCALE-METABOLIC-MODEL), a genome-scale metabolic model of Phenylobacterium zucineum: 8 reactions and 10 genes.

1. L-tyrosine carboxy-lyase (tyramine-forming), EC 4.1.1.28, 4.1.1.25
   H+ + L-Tyrosine => CO2 + Tyramine  (cytosol)
   Genes: NC_011144_1_765950_764532

2. 4-Coumarate:CoA ligase (AMP-forming), EC 6.2.1.12
   ATP + CoA + 4-Coumarate => H+ + AMP + PPi + 4-Coumaroyl-CoA  (cytosol)
   Genes: NC_011144_1_1290457_1292223 or NC_011144_1_2892896_2891127 or NC_011144_1_2937175_2938998 or NC_011144_1_604156_602423

3. Caffeate:CoA ligase (AMP-forming), EC 6.2.1.12
   ATP + CoA + Caffeate => H+ + AMP + PPi + Caffeoyl-CoA  (cytosol)
   Genes: NC_011144_1_1290457_1292223 or NC_011144_1_2892896_2891127 or NC_011144_1_2937175_2938998 or NC_011144_1_604156_602423

4. 3,4-Dihydroxy-L-phenylalanine carboxy-lyase, EC 4.1.1.28, 4.1.1.25
   H+ + L-Dopa => CO2 + Dopamine  (cytosol)
   Genes: NC_011144_1_765950_764532

5. Ferulate:CoA ligase (AMP-forming), EC 6.2.1.12
   ATP + CoA + Ferulate => H+ + AMP + PPi + Feruloyl-CoA  (cytosol)
   Genes: NC_011144_1_1290457_1292223 or NC_011144_1_1326487_1327887 or NC_011144_1_1526219_1527736 or NC_011144_1_2136872_2138410 or NC_011144_1_2881995_2880433 or NC_011144_1_2892896_2891127 or NC_011144_1_2937175_2938998 or NC_011144_1_3738622_3737087 or NC_011144_1_604156_602423

6. Sinapate:CoA ligase (AMP-forming), EC 6.2.1.12
   ATP + CoA + Sinapate => H+ + AMP + PPi + Sinapoyl-CoA  (cytosol)
   Genes: NC_011144_1_1290457_1292223 or NC_011144_1_2892896_2891127 or NC_011144_1_2937175_2938998 or NC_011144_1_604156_602423

7. trans-Cinnamate:CoA ligase (AMP-forming), EC 6.2.1.12
   ATP + CoA + (E)-Cinnamate => H+ + AMP + PPi + Cinnamoyl-CoA  (cytosol)
   Genes: NC_011144_1_1290457_1292223 or NC_011144_1_2892896_2891127 or NC_011144_1_2937175_2938998 or NC_011144_1_604156_602423

8. 4-coumarate:CoA ligase (AMP-forming), EC 6.2.1.12
   ATP + CoA + 5-Hydroxyferulate => AMP + PPi + 5-Hydroxyferuloyl-CoA  (cytosol)
   Genes: NC_011144_1_1290457_1292223 or NC_011144_1_2892896_2891127 or NC_011144_1_2937175_2938998 or NC_011144_1_604156_602423

Subsystem: Amaryllidacea alkaloids biosynthesis